AGORA2 Pseudomonas aeruginosa SJTD 1: Pentose and glucuronate interconversions
Organism: Pseudomonas aeruginosa SJTD 1
11 reactions and 17 genes.
Reactions are grouped by the subsystem they have in other AGORA2 strains.

reaction | equation | compartment | EC | gene rule | PMID
25DOPOX: 2,5-dioxopentanoate:NADP+ 5-oxidoreductase | 2,5-Dioxopentanoate + H2O + NADP+ <-> 2-Oxoglutarate + 2 H+ + NADPH | cytoplasm | 1.2.1.3, 1.2.1.26 | A214_RS14515 | -
A5PISO: arabinose-5-phosphate isomerase | D-ribulose 5-phosphate(2-) <-> D-Arabinose 5-phosphate | cytoplasm | 5.3.1.13 | A214_RS10635 | -
ARAI: L-arabinose isomerase | L-arabinose <-> L-Ribulose | cytoplasm | 5.3.1.4 | A214_RS05375 or A214_RS20745 or A214_RS19435 or A214_RS26255 | -
DGC3D2: 2-deoxy-D-gluconate 3-dehydrogenase | 2-Dehydro-3-deoxy-D-gluconate + NAD+ <-> 2,5-Diketo-3-deoxy-D-gluconate + H+ + NADH | cytoplasm | - | A214_RS00525 | -
DOGDH: 2-deoxy-D-gluconate 3-dehydrogenase | 2-Deoxy-D-gluconate + NAD+ <-> 3-Dehydro-2-deoxy-D-gluconate + H+ + NADH | cytoplasm | - | A214_RS00525 | -
DRIBI: D ribose aldose ketose isomerase | D-ribose <-> D-ribulose | cytoplasm | - | A214_RS24095 | -
PRKIN: ATP:D-ribulose-5-phosphate 1-phosphotransferase | ATP + D-ribulose 5-phosphate(2-) <-> ADP + H+ + D-Ribulose 1,5-bisphosphate | cytoplasm | 2.7.1.19 | A214_RS18050 | -
RB5PE: L-ribulose-5-phosphate 3-epimerase | L-Ribulose 5-phosphate <-> L-Xylulose 5-phosphate | cytoplasm | - | 1193501.3.2541_38.peg | -
RMPA2: Rhamnulose-1-phosphate aldolase (xylulose-1-phosphate) | L-Xylulose 1-phosphate -> Dihydroxyacetone phosphate + glycolaldehyde | cytoplasm | 4.1.2.19 | A214_RS26580 | -
UDPGDr: UDPglucoseNAD+ oxidoreductase | H2O + 2 NAD+ + UDPglucose <-> 3 H+ + 2 NADH + UDP-D-glucuronate | cytoplasm | 1.1.1.22 | A214_RS26295 or A214_RS18385 or WP_017148374.1 or WP_003118550.1 | -
XYLI1: xylose isomerase | aldehydo-D-xylose <-> D-xylulose | cytoplasm | 5.3.1.5 | WP_003100194.1 or A214_RS09090 | -